One subsystem of AGORA2 Acinetobacter baumannii TYTH 1, a genome-scale metabolic model of Acinetobacter baumannii TYTH 1, version 2.01: 18 reactions and 27 genes.

1. 3-deoxy-D-arabino-heptulosonate 7-phosphate synthetase, EC 4.1.2.15
   D-Erythrose 4-phosphate + H2O + Phosphoenolpyruvate → 2-Dehydro-3-deoxy-D-arabino-heptonate 7-phosphate + phosphate  (cytosol)
   Genes: unknown gene and (M3Q_RS10350 or M3Q_RS11965) and unknown gene

2. 3-dehydroquinate synthase, EC 4.2.3.4
   2-Dehydro-3-deoxy-D-arabino-heptonate 7-phosphate → 3-Dehydroquinate + phosphate  (cytosol)
   Genes: M3Q_RS18355

3. 3-dehydroquinate dehydratase, irreversible, EC 4.2.1.10
   3-Dehydroquinate → 3-Dehydroshikimate + H2O  (cytosol)
   Genes: M3Q_RS11845 or M3Q_RS12535

4. 3-Dehydroshikimate hydro-lyase, EC 4.2.1.118
   3-Dehydroshikimate → Protocatechuate + H2O  (cytosol)
   Genes: M3Q_RS11840

5. shikimate dehydrogenase, EC 1.1.1.25
   3-Dehydroshikimate + H+ + NADPH ⇌ NADP+ + Shikimate  (cytosol)
   Genes: M3Q_RS17965

6. shikimate kinase, EC 2.7.1.71
   ATP + Shikimate → ADP + H+ + Shikimate 5-phosphate  (cytosol)
   Genes: 1100841.3.3668_1.peg

7. 3-phosphoshikimate 1-carboxyvinyltransferase, EC 2.5.1.19
   Phosphoenolpyruvate + Shikimate 5-phosphate ⇌ 5-O-(1-Carboxyvinyl)-3-phosphoshikimate + phosphate  (cytosol)
   Genes: 1100841.3.2773_23_6.peg

8. chorismate synthase, EC 4.2.3.5
   5-O-(1-Carboxyvinyl)-3-phosphoshikimate → chorismate + phosphate  (cytosol)
   Genes: 1100841.3.2106_9.peg

9. chorismate mutase, EC 5.4.99.5
   chorismate → Prephenate  (cytosol)
   Genes: 1100841.3.2774_10_13.peg

10. L-arogenate:2-oxoglutarate aminotransferase, EC 2.6.1.57
   L-Arogenate + Oxaloacetate ⇌ L-aspartate + Prephenate  (cytosol)
   Genes: 1100841.3.119_21.peg or 1100841.3.183_21.peg or 1100841.3.1831_21.peg or 1100841.3.1846_21.peg or 1100841.3.2496_21.peg or 1100841.3.2793_21.peg or 1100841.3.318_16.peg or 1100841.3.413_21.peg or 1100841.3.451_21.peg or 1100841.3.895_20.peg

11. prephenate dehydratase, EC 4.2.1.51
   H+ + Prephenate → CO2 + H2O + keto-phenylpyruvate  (cytosol)
   Genes: 1100841.3.2774_10_13.peg

12. Phenylalanine Transaminase, EC 2.6.1.1, 2.6.1.42, 2.6.1.5, 2.6.1.57, 2.6.1.58, 2.6.1.9
   2-Oxoglutarate + L-phenylalanine ⇌ L-glutamate + keto-phenylpyruvate  (cytosol)
   Genes: 1100841.3.119_21.peg or 1100841.3.183_21.peg or 1100841.3.1831_21.peg or 1100841.3.1846_21.peg or 1100841.3.2496_21.peg or 1100841.3.2793_21.peg or 1100841.3.318_16.peg or 1100841.3.413_21.peg or 1100841.3.451_21.peg or 1100841.3.895_20.peg

13. Phenylpyruvate:Oxygen Oxidoreductase (Hydroxylating, Decarboxylating), EC 1.13.11.27
   O2 + keto-phenylpyruvate → 2-Hydroxyphenylacetate + CO2  (cytosol)
   Genes: M3Q_RS02145 or M3Q_RS00780

14. Quinate:pyrroloquinoline-quinone 5-oxidoreductase, EC 1.1.99.25
   Pyrroloquinoline-quinone + Quinate → 3-Dehydroquinate + Reduced pyrroloquinoline-quinone  (cytosol)
   Genes: M3Q_RS11830 or M3Q_RS04770

15. Phenylacetaldehyde:NAD+ Oxidoreductase Phenylalanine Metabolism Styrene Degradation, EC 1.2.1.5
   H2O + NAD+ + phenylacetaldehyde → 2 H+ + NADH + phenylacetate  (cytosol)
   Genes: M3Q_RS11700

16. Phenylacetate Coenzyme A Ligase, EC 6.2.1.30
   ATP + CoA + phenylacetate → AMP + phenylacetyl-CoA(4-) + Diphosphate  (cytosol)
   Genes: M3Q_RS08665

17. predicted multicomponent oxygenase/reductase subunit for phenylacetic acid degradation, EC 1.14.13.149
   H2O + O2 + phenylacetyl-CoA(4-) → cis-dihydrodiol derivative of phenylacetyl-CoA  (cytosol)

18. Beta-ketoadipyl-CoA thiolase, EC 2.3.1.16
   CoA + cis-dihydrodiol derivative of phenylacetyl-CoA + H2O → Acetyl-CoA + 3-hydroxyadipyl-CoA  (cytosol)

Genes: 1100841.3.2774_10_13.peg, 1100841.3.2106_9.peg, M3Q_RS10350, M3Q_RS11965, M3Q_RS18355, M3Q_RS11845, M3Q_RS12535, M3Q_RS11840, 1100841.3.119_21.peg, 1100841.3.183_21.peg, 1100841.3.1831_21.peg, 1100841.3.1846_21.peg, 1100841.3.2496_21.peg, 1100841.3.2793_21.peg, 1100841.3.318_16.peg, 1100841.3.413_21.peg, 1100841.3.451_21.peg, 1100841.3.895_20.peg, M3Q_RS08665, M3Q_RS02145, M3Q_RS00780, 1100841.3.2773_23_6.peg, M3Q_RS11830, M3Q_RS04770, M3Q_RS17965, 1100841.3.3668_1.peg, M3Q_RS11700

Subsystem: Phenylalanine metabolism